One subsystem of filtered-Reactions.tbl (DriesClose/Validation-PaRMMoSaHN), a genome-scale metabolic model of an organism or community that the file does not name: 4 reactions and 7 genes.

- CO2 + ATP + NH3 <-> 2 H+ + ADP + Carbamoylphosphate in the cytosol. ATP:carbamate phosphotransferase (EC 2.7.2.2), encoded by EABAIN_09190 or EABAIN_11285 or EABAIN_11290.
- ATP + Carbamate <-> ADP + Carbamoylphosphate in the cytosol. ATP:carbamate phosphotransferase (EC 2.7.2.2), encoded by EABAIN_09190 or EABAIN_11285 or EABAIN_11290.
- Carbamoylphosphate + Ornithine -> Phosphate + H+ + Citrulline in the cytosol. Carbamoyl-phosphate:L-ornithine carbamoyltransferase (EC 2.1.3.3), encoded by EABAIN_04330 or EABAIN_09205 or EABAIN_11300.
- H2O + L-Arginine -> Citrulline + NH3 in the cytosol. L-Arginine iminohydrolase (EC 3.5.3.6), encoded by EABAIN_11305.

Subsystem: ARGDEGRAD-PWY2